A KEGG organism pathway
Organism: Phalacrocorax aristotelis (European shag) (Eukaryotes > Animals > Birds > other Neoaves)
Genes are placed on KEGG's reference pathway by orthology. The organism may not use every step.
Only part of this genome's gene assignments is listed here. (part 1 of 2)

[Reaction sequence 1 (genes listed for only part of it)]
(1) Glycine <=> 5-Aminolevulinate. Succinyl-CoA + Glycine <=> 5-Aminolevulinate + CoA + CO2 (R00830, EC 2.3.1.37). Catalysed by 5-aminolevulinate synthase: ALAS1 (142058690).
(2) 5-Aminolevulinate <=> Porphobilinogen. 2 5-Aminolevulinate <=> Porphobilinogen + 2 H2O (R00036, EC 4.2.1.24). Catalysed by porphobilinogen synthase: ALAD (142065790).
(3) Porphobilinogen <=> Hydroxymethylbilane. 4 Porphobilinogen + H2O <=> Hydroxymethylbilane + 4 Ammonia (R00084, EC 2.5.1.61). Catalysed by hydroxymethylbilane synthase: HMBS (142067655).
(4) Hydroxymethylbilane <=> Uroporphyrinogen III. Hydroxymethylbilane <=> Uroporphyrinogen III + H2O (R03165, EC 4.2.1.75). Catalysed by uroporphyrinogen-III synthase: UROS (142063677).
(5) Uroporphyrinogen III <=> Coproporphyrinogen III. Uroporphyrinogen III <=> Coproporphyrinogen III + 4 CO2 (R03197, EC 4.1.1.37). Catalysed by uroporphyrinogen decarboxylase: UROD (142059229).
(6) Coproporphyrinogen III <=> Protoporphyrinogen IX. Coproporphyrinogen III + Oxygen <=> Protoporphyrinogen IX + 2 CO2 + 2 H2O (R03220, EC 1.3.3.3). Catalysed by coproporphyrinogen III oxidase: CPOX (142062747).
(7) Protoporphyrinogen IX <=> Protoporphyrin. Protoporphyrinogen IX + 3 Oxygen <=> Protoporphyrin + 3 Hydrogen peroxide (R03222, EC 1.3.3.4). Catalysed by protoporphyrinogen/coproporphyrinogen III oxidase: PPOX (142048377).
(8) Protoporphyrin <=> Heme. Reaction R00310.

[Reaction sequence 2 (genes listed for only part of it)]
(1) Acetyl-CoA <=> Acetoacetyl-CoA. 2 Acetyl-CoA <=> CoA + Acetoacetyl-CoA (R00238, EC 2.3.1.16, 2.3.1.9). Catalysed by acetyl-CoA C-acetyltransferase: ACAT1 (142052461), ACAT2 (142054869); acetyl-CoA acyltransferase 2: ACAA2 (142049638); acetyl-CoA acyltransferase: HADHB (142054179); acetyl-CoA acyltransferase 1: ACAA1 (142052347).
(2) Acetoacetyl-CoA + Acetyl-CoA <=> (S)-3-Hydroxy-3-methylglutaryl-CoA. (S)-3-Hydroxy-3-methylglutaryl-CoA + CoA <=> Acetyl-CoA + H2O + Acetoacetyl-CoA (R01978, EC 2.3.3.10). Catalysed by hydroxymethylglutaryl-CoA synthase: 142049455, HMGCS1 (142050673), HMGCS2 (142058976).
(3) (S)-3-Hydroxy-3-methylglutaryl-CoA <=> (R)-Mevalonate. (R)-Mevalonate + CoA + 2 NADP+ <=> (S)-3-Hydroxy-3-methylglutaryl-CoA + 2 NADPH + 2 H+ (R02082, EC 1.1.1.34). Catalysed by hydroxymethylglutaryl-CoA reductase (NADPH): 142049350, HMGCR (142049980).
(4) (R)-Mevalonate <=> (R)-5-Phosphomevalonate. ATP + (R)-Mevalonate <=> ADP + (R)-5-Phosphomevalonate (R02245, EC 2.7.1.36). Catalysed by mevalonate kinase: MVK (142064823).
(5) (R)-5-Phosphomevalonate <=> (R)-5-Diphosphomevalonate. ATP + (R)-5-Phosphomevalonate <=> ADP + (R)-5-Diphosphomevalonate (R03245, EC 2.7.4.2). Catalysed by phosphomevalonate kinase: PMVK (142048396).
(6) (R)-5-Diphosphomevalonate <=> Isopentenyl diphosphate. Reaction R01121.
(7) Isopentenyl diphosphate <=> Dimethylallyl diphosphate (R01123, EC 5.3.3.2). Catalysed by isopentenyl-diphosphate Delta-isomerase: IDI1 (142052407).

[Reaction sequence 3]
(1) Dimethylallyl diphosphate + Isopentenyl diphosphate <=> Geranyl diphosphate. Dimethylallyl diphosphate + Isopentenyl diphosphate <=> Diphosphate + Geranyl diphosphate (R01658, EC 2.5.1.1). Catalysed by farnesyl diphosphate synthase: FDPS (142048226); geranylgeranyl diphosphate synthase, type III: GGPS1 (142055456).
(2) Geranyl diphosphate + Isopentenyl diphosphate <=> trans,trans-Farnesyl diphosphate. Geranyl diphosphate + Isopentenyl diphosphate <=> Diphosphate + trans,trans-Farnesyl diphosphate (R02003, EC 2.5.1.10). Catalysed by farnesyl diphosphate synthase: FDPS; geranylgeranyl diphosphate synthase, type III: GGPS1.
(3) trans,trans-Farnesyl diphosphate + Isopentenyl diphosphate <=> Geranylgeranyl diphosphate. trans,trans-Farnesyl diphosphate + Isopentenyl diphosphate <=> Diphosphate + Geranylgeranyl diphosphate (R02061, EC 2.5.1.29). Catalysed by geranylgeranyl diphosphate synthase, type III: GGPS1.

[Reaction sequence 4 (genes listed for only part of it)]
(1) D-Ribulose 1,5-bisphosphate <=> 2-Phosphoglycolate + 3-Phospho-D-glycerate. Reaction R03140.
(2) 2-Phosphoglycolate <=> Glycolate. 2-Phosphoglycolate + H2O <=> Glycolate + Orthophosphate (R01334, EC 3.1.3.18). Catalysed by phosphoglycolate phosphatase: PGP (142062358).
(3) Glycolate + Oxygen <=> Glyoxylate + Hydrogen peroxide (R00475, EC 1.1.3.15). Catalysed by (S)-2-hydroxy-acid oxidase: HAO1 (142054950), HAO2 (142063931).
(4) Hydrogen peroxide <=> Oxygen. 2 Hydrogen peroxide <=> Oxygen + 2 H2O (R00009, EC 1.11.1.6). Catalysed by catalase: CAT (142058006).
(5) From the product of step 3: Glyoxylate + L-Glutamate <=> 2-Oxoglutarate + Glycine. Glycine + 2-Oxoglutarate <=> Glyoxylate + L-Glutamate (R00372, EC 2.6.1.44). Catalysed by alanine-glyoxylate transaminase / (R)-3-amino-2-methylpropionate-pyruvate transaminase: AGXT2 (142050501); alanine-glyoxylate transaminase / serine-glyoxylate transaminase / serine-pyruvate transaminase: AGXT (142060080).
Alternative to step 5: Glyoxylate => Glycine. L-Alanine + Glyoxylate <=> Pyruvate + Glycine (R00369, EC 2.6.1.44). Catalysed by alanine-glyoxylate transaminase / (R)-3-amino-2-methylpropionate-pyruvate transaminase: AGXT2; alanine-glyoxylate transaminase / serine-glyoxylate transaminase / serine-pyruvate transaminase: AGXT.
(6) Glycine <=> L-Serine. 5,10-Methylenetetrahydrofolate + Glycine + H2O <=> Tetrahydrofolate + L-Serine (R00945, EC 2.1.2.1). Catalysed by glycine hydroxymethyltransferase: SHMT2 (142048714), SHMT1 (142062412).
(7) L-Serine + Glyoxylate <=> Hydroxypyruvate + Glycine (R00588, EC 2.6.1.45). Catalysed by alanine-glyoxylate transaminase / serine-glyoxylate transaminase / serine-pyruvate transaminase: AGXT.
(8) Hydroxypyruvate <=> D-Glycerate. D-Glycerate + NAD+ <=> Hydroxypyruvate + NADH + H+ (R01388, EC 1.1.1.81). Catalysed by glyoxylate/hydroxypyruvate reductase: GRHPR (142050620). Alternatively: D-Glycerate + NADP+ <=> Hydroxypyruvate + NADPH + H+ (R01392, EC 1.1.1.79, 1.1.1.81). Catalysed by glyoxylate/hydroxypyruvate reductase: GRHPR.
(9) D-Glycerate <=> 3-Phospho-D-glycerate. Reaction R01514.
(10) From the product of step 7: Glycine <=> Ammonia. Glycine + Tetrahydrofolate + NAD+ <=> 5,10-Methylenetetrahydrofolate + Ammonia + CO2 + NADH + H+ (R01221, EC 1.4.1.27). Catalysed by dihydrolipoyl dehydrogenase: DLD (142051809); glycine cleavage system T protein (aminomethyltransferase): AMT (142058756); glycine cleavage system H protein: GCSH (142060930).

[Reaction sequence 5 (genes listed for only part of it)]
(1) Acetyl-CoA + Oxaloacetate <=> Citrate. Citrate + CoA <=> Acetyl-CoA + H2O + Oxaloacetate (R00351, EC 2.3.3.1). Catalysed by citrate synthase: CS (142048542).
(2) Citrate <=> cis-Aconitate. Citrate <=> cis-Aconitate + H2O (R01325, EC 4.2.1.3). Catalysed by aconitate hydratase: ACO2 (142049968), ACO1 (142050580).
(3) cis-Aconitate <=> Isocitrate. Isocitrate <=> cis-Aconitate + H2O (R01900, EC 4.2.1.3). Catalysed by aconitate hydratase: ACO2, ACO1.
(4) Isocitrate <=> Glyoxylate. Reaction R00479.
(5) Acetyl-CoA + Glyoxylate => (S)-Malate. Reaction R00472 or R00473 then R10612.
(6) (S)-Malate <=> Oxaloacetate. (S)-Malate + NAD+ <=> Oxaloacetate + NADH + H+ (R00342, EC 1.1.1.37). Catalysed by malate dehydrogenase: MDH1 (142055020); malate dehydrogenase: MDH2 (142066019).

[Reaction sequence 6 (genes listed for only part of it)]
(1) Ammonia <=> L-Glutamine. ATP + L-Glutamate + Ammonia <=> ADP + Orthophosphate + L-Glutamine (R00253, EC 6.3.1.2). Catalysed by glutamine synthetase: GLUL (142058919), 142065611.
(2) L-Glutamine <=> Carbamoyl phosphate. 2 ATP + L-Glutamine + HCO3- + H2O <=> 2 ADP + Orthophosphate + L-Glutamate + Carbamoyl phosphate (R00575, EC 6.3.5.5). Catalysed by carbamoyl-phosphate synthase / aspartate carbamoyltransferase / dihydroorotase: CAD (142054158).
(3) Carbamoyl phosphate <=> L-Citrulline. Carbamoyl phosphate + L-Ornithine <=> Orthophosphate + L-Citrulline (R01398, EC 2.1.3.3). Catalysed by ornithine carbamoyltransferase: OTC (142059344).
(4) L-Citrulline <=> N-(L-Arginino)succinate. ATP + L-Citrulline + L-Aspartate <=> AMP + Diphosphate + N-(L-Arginino)succinate (R01954, EC 6.3.4.5). Catalysed by argininosuccinate synthase: ASS1 (142065800).
(5) N-(L-Arginino)succinate <=> L-Arginine. Reaction R01086.
(6) L-Arginine <=> CO2 + Ammonia. Reaction R13308.

[Further reactions]
4alpha-Methylfecosterol <=> 24-Methylenelophenol (R07484, EC 5.3.3.5). Catalysed by cholestenol Delta-isomerase: EBP (142049202).
Delta7-Avenasterol <=> 5-Dehydroavenasterol. Delta7-Avenasterol + 2 Ferrocytochrome b5 + Oxygen + 2 H+ <=> 5-Dehydroavenasterol + 2 Ferricytochrome b5 + 2 H2O (R07486, EC 1.14.19.20). Catalysed by Delta7-sterol 5-desaturase: SC5D (142067535).
5-Dehydroavenasterol <=> Isofucosterol (R07487, EC 1.3.1.21). Catalysed by 7-dehydrocholesterol reductase: DHCR7 (142057979).
Isofucosterol <=> beta-Sitosterol. Isofucosterol + NADPH + H+ <=> beta-Sitosterol + NADP+ (R07488, EC 1.3.1.-). Catalysed by Delta24-sterol reductase: DHCR24 (142059125).
Episterol <=> 5-Dehydroepisterol. Episterol + 2 Ferrocytochrome b5 + Oxygen + 2 H+ <=> 5-Dehydroepisterol + 2 Ferricytochrome b5 + 2 H2O (R07491, EC 1.14.19.20). Catalysed by Delta7-sterol 5-desaturase: SC5D.
5-Dehydroepisterol <=> 24-Methylenecholesterol (R07492, EC 1.3.1.21). Catalysed by 7-dehydrocholesterol reductase: DHCR7.
24-Methylenecholesterol <=> Campesterol. 24-Methylenecholesterol + NADPH + H+ <=> Campesterol + NADP+ (R07493, EC 1.3.1.-). Catalysed by Delta24-sterol reductase: DHCR24.
trans,trans-Farnesyl diphosphate <=> Presqualene diphosphate. 2 trans,trans-Farnesyl diphosphate <=> Diphosphate + Presqualene diphosphate (R00702, EC 2.5.1.21). Catalysed by farnesyl-diphosphate farnesyltransferase: FDFT1 (142054252).
Presqualene diphosphate <=> Squalene. Presqualene diphosphate + NADPH + H+ <=> Diphosphate + Squalene + NADP+ (R02872, EC 2.5.1.21). Catalysed by farnesyl-diphosphate farnesyltransferase: FDFT1.
Squalene <=> (S)-2,3-Epoxysqualene. Squalene + Oxygen + [Reduced NADPH---hemoprotein reductase] <=> (S)-2,3-Epoxysqualene + [Oxidized NADPH---hemoprotein reductase] + H2O (R02874, EC 1.14.14.17). Catalysed by squalene monooxygenase: SQLE (142053737).
(S)-2,3-Epoxysqualene <=> Lanosterol (R03199, EC 5.4.99.7). Catalysed by lanosterol synthase: LSS (142057715).
4,4-Dimethyl-5alpha-cholesta-8,14,24-trien-3beta-ol <=> 14-Demethyllanosterol. 14-Demethyllanosterol + NADP+ <=> 4,4-Dimethyl-5alpha-cholesta-8,14,24-trien-3beta-ol + NADPH + H+ (R05639, EC 1.3.1.70). Catalysed by Delta14-sterol reductase (lamin-B receptor): LBR (142055181).
14-Demethyllanosterol <=> 4alpha-Methylzymosterol-4-carboxylate. 14-Demethyllanosterol + 6 Ferrocytochrome b5 + 3 Oxygen + 6 H+ <=> 4alpha-Methylzymosterol-4-carboxylate + 6 Ferricytochrome b5 + 4 H2O (R07509, EC 1.14.18.9). Catalysed by methylsterol monooxygenase: MSMO1 (142056388).
4alpha-Methylzymosterol-4-carboxylate <=> 3-Keto-4-methylzymosterol. 4alpha-Methylzymosterol-4-carboxylate + NADP+ <=> 3-Keto-4-methylzymosterol + NADPH + H+ + CO2 (R07494, EC 1.1.1.170). Catalysed by sterol-4alpha-carboxylate 3-dehydrogenase (decarboxylating): NSDHL (142063039).
4alpha-Methylzymosterol <=> 4alpha-Carboxy-5alpha-cholesta-8,24-dien-3beta-ol. 4alpha-Methylzymosterol + 6 Ferrocytochrome b5 + 3 Oxygen + 6 H+ <=> 4alpha-Carboxy-5alpha-cholesta-8,24-dien-3beta-ol + 6 Ferricytochrome b5 + 4 H2O (R12403, EC 1.14.18.9). Catalysed by methylsterol monooxygenase: MSMO1.
4alpha-Carboxy-5alpha-cholesta-8,24-dien-3beta-ol <=> Zymosterone. 4alpha-Carboxy-5alpha-cholesta-8,24-dien-3beta-ol + NADP+ <=> Zymosterone + NADPH + H+ + CO2 (R12404, EC 1.1.1.170). Catalysed by sterol-4alpha-carboxylate 3-dehydrogenase (decarboxylating): NSDHL.
OPC8-CoA <=> trans-2-Enoyl-OPC8-CoA. OPC8-CoA + FAD <=> trans-2-Enoyl-OPC8-CoA + FADH2 (R07888, EC 1.3.3.6). Catalysed by acyl-CoA oxidase: ACOX3 (142056690), ACOX1 (142065426).
3-Oxo-OPC8-CoA <=> OPC6-CoA. OPC6-CoA + Acetyl-CoA <=> CoA + 3-Oxo-OPC8-CoA (R07891, EC 2.3.1.16). Catalysed by acetyl-CoA acyltransferase 1: ACAA1.
OPC6-CoA <=> trans-2-Enoyl-OPC6-CoA. OPC6-CoA + FAD <=> trans-2-Enoyl-OPC6-CoA + FADH2 (R07892, EC 1.3.3.6). Catalysed by acyl-CoA oxidase: ACOX3, ACOX1.
3-Oxo-OPC6-CoA <=> OPC4-CoA. OPC4-CoA + Acetyl-CoA <=> CoA + 3-Oxo-OPC6-CoA (R07895, EC 2.3.1.16). Catalysed by acetyl-CoA acyltransferase 1: ACAA1.
OPC4-CoA <=> trans-2-Enoyl-OPC4-CoA. OPC4-CoA + FAD <=> trans-2-Enoyl-OPC4-CoA + FADH2 (R07896, EC 1.3.3.6). Catalysed by acyl-CoA oxidase: ACOX3, ACOX1.
3-Oxo-OPC4-CoA <=> (+)-7-Isojasmonic acid CoA. (+)-7-Isojasmonic acid CoA + Acetyl-CoA <=> CoA + 3-Oxo-OPC4-CoA (R07899, EC 2.3.1.16). Catalysed by acetyl-CoA acyltransferase 1: ACAA1.
3-Methyl-2-oxobutanoic acid <=> L-Valine. L-Valine + 2-Oxoglutarate <=> 3-Methyl-2-oxobutanoic acid + L-Glutamate (R01214, EC 2.6.1.42). Catalysed by branched-chain amino acid aminotransferase: 142051136, BCAT1 (142066634).
(S)-3-Methyl-2-oxopentanoic acid <=> L-Isoleucine. L-Isoleucine + 2-Oxoglutarate <=> (S)-3-Methyl-2-oxopentanoic acid + L-Glutamate (R02199, EC 2.6.1.42). Catalysed by branched-chain amino acid aminotransferase: 142051136, BCAT1.
L-Glutamate <=> L-Glutamyl-tRNA(Glu). tRNA(Glu) + L-Glutamate + ATP <=> L-Glutamyl-tRNA(Glu) + Diphosphate + AMP (R05578, EC 6.1.1.17). Catalysed by glutamyl-tRNA synthetase: EARS2 (142062336); bifunctional glutamyl/prolyl-tRNA synthetase: EPRS1 (142055218).
Riboflavin <=> FMN. ATP + Riboflavin <=> ADP + FMN (R00549, EC 2.7.1.26). Catalysed by riboflavin kinase: RFK (142050132).
FMN <=> FAD. ATP + FMN <=> Diphosphate + FAD (R00161, EC 2.7.7.2). Catalysed by FAD synthetase: FLAD1 (142048306).
4-Hydroxybenzoate + all-trans-Polyprenyl diphosphate <=> 4-Hydroxy-3-polyprenylbenzoate. all-trans-Polyprenyl diphosphate + 4-Hydroxybenzoate <=> 4-Hydroxy-3-polyprenylbenzoate + Diphosphate (R05000, EC 2.5.1.39). Catalysed by 4-hydroxybenzoate polyprenyltransferase: COQ2 (142056116).
D-Mannose 6-phosphate <=> D-Mannose 1-phosphate (R01818, EC 5.4.2.8). Catalysed by phosphomannomutase: PMM1 (142050013), PMM2 (142062652).
D-Mannose 1-phosphate <=> GDP-mannose. GTP + D-Mannose 1-phosphate <=> Diphosphate + GDP-mannose (R00885, EC 2.7.7.13). Catalysed by mannose-1-phosphate guanylyltransferase: GMPPA (142057369), GMPPB (142058768).
L-Methionine <=> S-Adenosyl-L-methionine. Orthophosphate + Diphosphate + S-Adenosyl-L-methionine <=> ATP + L-Methionine + H2O (R00177, EC 2.5.1.6). Catalysed by S-adenosylmethionine synthetase: 142050006, MAT2B (142061275), MAT1A (142064576), MAT2A (142068180).
L-Aspartate <=> beta-Alanine. L-Aspartate <=> beta-Alanine + CO2 (R00489, EC 4.1.1.15). Catalysed by glutamate decarboxylase: GAD2 (142052469), GAD1 (142057436).
dTDP-glucose <=> dTDP-4-oxo-6-deoxy-D-glucose. dTDP-glucose <=> dTDP-4-oxo-6-deoxy-D-glucose + H2O (R06513, EC 4.2.1.46). Catalysed by dTDP-glucose 4,6-dehydratase: TGDS (142055553).
Phenylpyruvate <=> L-Phenylalanine. L-Phenylalanine + 2-Oxoglutarate <=> Phenylpyruvate + L-Glutamate (R00694, EC 2.6.1.1, 2.6.1.5). Catalysed by tyrosine aminotransferase: TAT (142060796); aspartate aminotransferase, mitochondrial: GOT2 (142061153).
24-Methylenecholesterol <=> 24-epi-Campesterol. 24-Methylenecholesterol + NADPH + H+ <=> 24-epi-Campesterol + NADP+ (R11096, EC 1.3.1.-). Catalysed by Delta24-sterol reductase: DHCR24.
trans,trans-Farnesyl diphosphate <=> ditrans,polycis-Polyprenyl diphosphate. trans,trans-Farnesyl diphosphate + n Isopentenyl diphosphate <=> ditrans,polycis-Polyprenyl diphosphate + n Diphosphate (R05556, EC 2.5.1.87). Catalysed by ditrans,polycis-polyprenyl diphosphate synthase: DHDDS (142066847); dehydrodolichyl diphosphate syntase complex subunit NUS1: NUS1 (142054675).
trans,trans-Farnesyl diphosphate <=> all-trans-Decaprenyl diphosphate. trans,trans-Farnesyl diphosphate + 7 Isopentenyl diphosphate <=> all-trans-Decaprenyl diphosphate + 7 Diphosphate (R09249, EC 2.5.1.91). Catalysed by decaprenyl-diphosphate synthase subunit 2: PDSS2 (142054608).
trans,trans-Farnesyl diphosphate <=> S-Farnesyl protein. trans,trans-Farnesyl diphosphate + Protein-cysteine <=> S-Farnesyl protein + Diphosphate (R09844, EC 2.5.1.58). Catalysed by protein farnesyltransferase subunit beta: FNTB (142058074); protein farnesyltransferase/geranylgeranyltransferase type-1 subunit alpha: FNTA (142050046).
S-Farnesyl protein <=> Protein C-terminal S-farnesyl-L-cysteine. S-Farnesyl protein + H2O <=> Protein C-terminal S-farnesyl-L-cysteine + Peptide (R09845, EC 3.4.24.84). Catalysed by STE24 endopeptidase: ZMPSTE24 (142066683).
Protein C-terminal S-farnesyl-L-cysteine <=> Protein C-terminal S-farnesyl-L-cysteine methyl ester. S-Adenosyl-L-methionine + Protein C-terminal S-farnesyl-L-cysteine <=> S-Adenosyl-L-homocysteine + Protein C-terminal S-farnesyl-L-cysteine methyl ester (R04496, EC 2.1.1.100). Catalysed by protein-S-isoprenylcysteine O-methyltransferase: ICMT (142066664).
Farnesylcysteine <=> 2-trans,6-trans-Farnesal. Farnesylcysteine + Oxygen + H2O <=> 2-trans,6-trans-Farnesal + L-Cysteine + Hydrogen peroxide (R09562, EC 1.8.3.5, 1.8.3.6). Catalysed by prenylcysteine oxidase / farnesylcysteine lyase: PCYOX1 (142068154).
Zymosterol <=> 5alpha-Cholest-8-en-3beta-ol. Zymosterol + NADPH + H+ <=> 5alpha-Cholest-8-en-3beta-ol + NADP+ (R07498, EC 1.3.1.72). Catalysed by Delta24-sterol reductase: DHCR24.
Acetyl-CoA + Oxaloacetate <=> Citrate. ATP + Citrate + CoA <=> ADP + Orthophosphate + Acetyl-CoA + Oxaloacetate (R00352, EC 2.3.3.8). Catalysed by ATP citrate (pro-S)-lyase: ACLY (142067697).
Acetyl-CoA <=> Malonyl-CoA. ATP + Acetyl-CoA + HCO3- <=> ADP + Orthophosphate + Malonyl-CoA (R00742, EC 6.4.1.2). Catalysed by acetyl-CoA carboxylase / biotin carboxylase 2: ACACB (142064779); acetyl-CoA carboxylase / biotin carboxylase 1: ACACA (142066120).
Acetaldehyde <=> Acetate. Acetaldehyde + NAD+ + H2O <=> Acetate + NADH + H+ (R00710, EC 1.2.1.3). Catalysed by aldehyde dehydrogenase (NAD+): ALDH2 (142064650), ALDH3A2 (142066062); aldehyde dehydrogenase family 9 member A1: ALDH9A1 (142058930); aldehyde dehydrogenase family 7 member A1: ALDH7A1 (142050769).
Acetate <=> Acetyl-CoA. ATP + Acetate + CoA <=> AMP + Diphosphate + Acetyl-CoA (R00235, EC 6.2.1.1). Catalysed by acetyl-CoA synthetase: ACSS1 (142055102), ACSS2 (142063990).
Propanoyl-CoA + Acetyl-CoA <=> 2-Methylacetoacetyl-CoA. Propanoyl-CoA + Acetyl-CoA <=> CoA + 2-Methylacetoacetyl-CoA (R00927, EC 2.3.1.16). Catalysed by acetyl-CoA acyltransferase 2: ACAA2; acetyl-CoA acyltransferase: HADHB; acetyl-CoA acyltransferase 1: ACAA1.
cis-beta-D-Glucosyl-2-hydroxycinnamate <=> cis-2-Hydroxycinnamate. cis-beta-D-Glucosyl-2-hydroxycinnamate + H2O <=> cis-2-Hydroxycinnamate + D-Glucose (R04998, EC 3.2.1.21). Catalysed by beta-glucosidase: 142066782; beta-glucosidase: 142056987.
Acetaldehyde <=> Acetate. Acetaldehyde + NADP+ + H2O <=> Acetate + NADPH + H+ (R00711, EC 1.2.1.5). Catalysed by aldehyde dehydrogenase (NAD(P)+): 142058046, 142058050.
Very-long-chain acyl-CoA + Malonyl-CoA <=> Very-long-chain 3-oxoacyl-CoA. Very-long-chain acyl-CoA + Malonyl-CoA <=> Very-long-chain 3-oxoacyl-CoA + CO2 + CoA (R10825, EC 2.3.1.199). Catalysed by elongation of very long chain fatty acids protein 6: ELOVL6 (142056209); elongation of very long chain fatty acids protein 5: ELOVL5 (142054422); elongation of very long chain fatty acids protein 4: ELOVL4 (142054500), 142065396; elongation of very long chain fatty acids protein 7: ELOVL7 (142050264).
4-Hydroxybenzoate + all-trans-Nonaprenyl diphosphate <=> 3-Nonaprenyl-4-hydroxybenzoate. all-trans-Nonaprenyl diphosphate + 4-Hydroxybenzoate <=> Diphosphate + 3-Nonaprenyl-4-hydroxybenzoate (R07273, EC 2.5.1.39). Catalysed by 4-hydroxybenzoate polyprenyltransferase: COQ2.
(9Z,12Z,15Z)-Octadecatrienoic acid <=> Stearidonic acid. (9Z,12Z,15Z)-Octadecatrienoic acid + Reduced acceptor + Oxygen <=> Stearidonic acid + Acceptor + 2 H2O (R07861, EC 1.14.19.-). Catalysed by acyl-CoA 6-desaturase (Delta-6 desaturase): 142058008.
L-Aspartate <=> Oxaloacetate. L-Aspartate + 2-Oxoglutarate <=> Oxaloacetate + L-Glutamate (R00355, EC 2.6.1.1). Catalysed by aspartate aminotransferase, mitochondrial: GOT2.
Pyruvate <=> Phosphoenolpyruvate. ATP + Pyruvate <=> ADP + Phosphoenolpyruvate (R00200, EC 2.7.1.40). Catalysed by pyruvate kinase: PKM (142060124).
Pyruvate <=> Acetyl-CoA. Pyruvate + CoA + NAD+ <=> Acetyl-CoA + CO2 + NADH + H+ (R00209, EC 1.2.1.104). Catalysed by pyruvate dehydrogenase E1 component subunit alpha: PDHA1 (142058779); pyruvate dehydrogenase E1 component subunit beta: PDHB (142058513); dihydrolipoyl dehydrogenase: DLD; pyruvate dehydrogenase E2 component (dihydrolipoyllysine-residue acetyltransferase): DLAT (142067581).
Oxaloacetate <=> Phosphoenolpyruvate. GTP + Oxaloacetate <=> GDP + Phosphoenolpyruvate + CO2 (R00431, EC 4.1.1.32). Catalysed by phosphoenolpyruvate carboxykinase (GTP): PCK1 (142064113).
Oxaloacetate <=> Phosphoenolpyruvate. ITP + Oxaloacetate <=> IDP + Phosphoenolpyruvate + CO2 (R00726, EC 4.1.1.32). Catalysed by phosphoenolpyruvate carboxykinase (GTP): PCK1.
Sinapyl alcohol <=> Syringyl lignin (R03919, EC 1.11.1.7). Catalysed by peroxiredoxin 6: PRDX6 (142058968).
Dopamine <=> 3,4-Dihydroxyphenylacetaldehyde. Dopamine + H2O + Oxygen <=> 3,4-Dihydroxyphenylacetaldehyde + Ammonia + Hydrogen peroxide (R04300, EC 1.4.3.21). Catalysed by primary-amine oxidase: 142068075.
L-Tyrosine <=> 3-(4-Hydroxyphenyl)pyruvate. L-Tyrosine + H2O + Oxygen <=> 3-(4-Hydroxyphenyl)pyruvate + Ammonia + Hydrogen peroxide (R00729, EC 1.4.3.2). Catalysed by L-amino-acid oxidase: IL4I1 (142049074).
L-Tyrosine <=> 3,4-Dihydroxy-L-phenylalanine. L-Tyrosine + Oxygen <=> 3,4-Dihydroxy-L-phenylalanine + H2O (R00731, EC 1.14.18.1). Catalysed by tyrosinase: TYR (142052053).
L-Tyrosine <=> 3-(4-Hydroxyphenyl)pyruvate. L-Tyrosine + 2-Oxoglutarate <=> 3-(4-Hydroxyphenyl)pyruvate + L-Glutamate (R00734, EC 2.6.1.1, 2.6.1.5). Catalysed by tyrosine aminotransferase: TAT; aspartate aminotransferase, mitochondrial: GOT2.
Tyramine <=> Dopamine. Tyramine + Oxygen + NADH + H+ <=> Dopamine + NAD+ + H2O (R02383, EC 1.14.18.1). Catalysed by tyrosinase: TYR.
L-Tyrosine <=> 3,4-Dihydroxy-L-phenylalanine. L-Tyrosine + Tetrahydrobiopterin + Oxygen <=> 3,4-Dihydroxy-L-phenylalanine + 4a-Hydroxytetrahydrobiopterin (R07212, EC 1.14.16.2). Catalysed by tyrosine 3-monooxygenase: 142055354, TH (142057810).
Coniferyl alcohol <=> Guaiacyl lignin (R02596, EC 1.11.1.7). Catalysed by peroxiredoxin 6: PRDX6.
4-Coumaryl alcohol <=> p-Hydroxyphenyl lignin (R04007, EC 1.11.1.7). Catalysed by peroxiredoxin 6: PRDX6.
Menaquinol <=> 2,3-Epoxymenaquinone. 2,3-Epoxymenaquinone + Gla protein + H2O <=> Menaquinol + Gla protein precursor + CO2 + Oxygen (R09991, EC 4.1.1.90). Catalysed by vitamin K-dependent gamma-carboxylase: GGCX (142068177).
Menaquinone <=> 2,3-Epoxymenaquinone. 2,3-Epoxymenaquinone + Dithiothreitol <=> Menaquinone + Oxidized dithiothreitol + H2O (R09992, EC 1.17.4.4). Catalysed by vitamin-K-epoxide reductase (warfarin-sensitive): VKORC1 (142049156), VKORC1L1 (142066004).
Phylloquinone <=> Vitamin K1 epoxide. Phylloquinone + Oxidized dithiothreitol + H2O <=> Vitamin K1 epoxide + Dithiothreitol (R03511, EC 1.17.4.4). Catalysed by vitamin-K-epoxide reductase (warfarin-sensitive): VKORC1, VKORC1L1.
Phylloquinol <=> Vitamin K1 epoxide. Gla protein + Vitamin K1 epoxide + H2O <=> Gla protein precursor + Phylloquinol + CO2 + Oxygen (R05144, EC 4.1.1.90). Catalysed by vitamin K-dependent gamma-carboxylase: GGCX.
2-Oxoglutarate <=> Succinyl-CoA. 2-Oxoglutarate + CoA + NAD+ <=> Succinyl-CoA + CO2 + NADH + H+ (R08549, EC 1.2.1.105). Catalysed by 2-oxoglutarate dehydrogenase E1 component: OGDH (142048072), OGDHL (142064519); dihydrolipoyl dehydrogenase: DLD; 2-oxoglutarate dehydrogenase E2 component (dihydrolipoamide succinyltransferase): DLST (142061887).
L-Glutamate <=> L-Glutamyl 5-phosphate. ATP + L-Glutamate <=> ADP + L-Glutamyl 5-phosphate (R00239, EC 2.7.2.11). Catalysed by delta-1-pyrroline-5-carboxylate synthetase: ALDH18A1 (142063769).
Uroporphyrinogen I <=> Coproporphyrinogen I. Uroporphyrinogen I <=> Coproporphyrinogen I + 4 CO2 (R04972, EC 4.1.1.37). Catalysed by uroporphyrinogen decarboxylase: UROD.
Coproporphyrinogen III <=> Coproporphyrin III. Coproporphyrinogen III + 3 Oxygen <=> Coproporphyrin III + 3 Hydrogen peroxide (R04178, EC 1.3.3.15). Catalysed by protoporphyrinogen/coproporphyrinogen III oxidase: PPOX.
Heme <=> Biliverdin. Heme + 3 [Reduced NADPH---hemoprotein reductase] + 3 Oxygen <=> Biliverdin + CO + Fe2+ + 3 [Oxidized NADPH---hemoprotein reductase] + 3 H2O (R00311, EC 1.14.14.18). Catalysed by heme oxygenase 1: HMOX1 (142048765).
Heme <=> Heme O. Heme + H2O + trans,trans-Farnesyl diphosphate <=> Heme O + Diphosphate (R07411, EC 2.5.1.141). Catalysed by heme o synthase: COX10 (142065334).
3-Phospho-D-glycerate <=> 3-Phospho-D-glyceroyl phosphate. ATP + 3-Phospho-D-glycerate <=> ADP + 3-Phospho-D-glyceroyl phosphate (R01512, EC 2.7.2.3). Catalysed by phosphoglycerate kinase: PGK1 (142062986).
L-Serine <=> Pyruvate. L-Serine <=> Pyruvate + Ammonia (R00220, EC 4.3.1.17, 4.3.1.19). Catalysed by threonine dehydratase: 142064384; L-serine/L-threonine ammonia-lyase: SDSL (142064812).
L-Serine <=> O-Phospho-L-serine. O-Phospho-L-serine + H2O <=> L-Serine + Orthophosphate (R00582, EC 3.1.3.3). Catalysed by phosphoserine phosphatase: PSPH (142066082).
O-Phospho-L-serine <=> 3-Phosphonooxypyruvate. O-Phospho-L-serine + 2-Oxoglutarate <=> 3-Phosphonooxypyruvate + L-Glutamate (R04173, EC 2.6.1.52). Catalysed by phosphoserine aminotransferase: PSAT1 (142050562).
L-Cystathionine <=> L-Homocysteine. L-Cystathionine + H2O <=> L-Homocysteine + Ammonia + Pyruvate (R01286, EC 4.4.1.13). Catalysed by kynurenine---oxoglutarate transaminase / cysteine-S-conjugate beta-lyase / glutamine---phenylpyruvate transaminase: KYAT3 (142059337).
2-Oxo-5-methylthiopentanoic acid <=> Homomethionine. 2-Oxo-5-methylthiopentanoic acid + L-Amino acid <=> Homomethionine + 2-Oxo acid (R08622, EC 2.6.1.-). Catalysed by branched-chain amino acid aminotransferase: 142051136, BCAT1.
L-Homocysteine <=> L-Methionine. Betaine + L-Homocysteine <=> N,N-Dimethylglycine + L-Methionine (R02821, EC 2.1.1.5). Catalysed by betaine-homocysteine S-methyltransferase: 142050576.
D-Glycerate <=> 2-Phospho-D-glycerate. D-Glycerate + ATP <=> 2-Phospho-D-glycerate + ADP (R08572, EC 2.7.1.165). Catalysed by glycerate 2-kinase: GLYCTK (142058684).
2-Phospho-D-glycerate <=> Phosphoenolpyruvate. 2-Phospho-D-glycerate <=> Phosphoenolpyruvate + H2O (R00658, EC 4.2.1.11). Catalysed by enolase 4: ENO4 (142063887).
2-Phospho-D-glycerate <=> 3-Phospho-D-glycerate (R01518, EC 5.4.2.11). Catalysed by 2,3-bisphosphoglycerate-dependent phosphoglycerate mutase: PGAM1 (142063785); bisphosphoglycerate/phosphoglycerate mutase: BPGM (142066998).
Ammonia <=> L-Glutamine. L-Glutamine + H2O <=> L-Glutamate + Ammonia (R00256, EC 3.5.1.2, 6.3.5.5). Catalysed by glutaminase: GLS (142057601); carbamoyl-phosphate synthase / aspartate carbamoyltransferase / dihydroorotase: CAD.
L-Proline <=> (S)-1-Pyrroline-5-carboxylate. L-Proline + NAD+ <=> (S)-1-Pyrroline-5-carboxylate + NADH + H+ (R01248, EC 1.5.1.2). Catalysed by pyrroline-5-carboxylate reductase: PYCR3 (142053821), PYCR1 (142065346).
L-Proline <=> (S)-1-Pyrroline-5-carboxylate. L-Proline + NADP+ <=> (S)-1-Pyrroline-5-carboxylate + NADPH + H+ (R01251, EC 1.5.1.2). Catalysed by pyrroline-5-carboxylate reductase: PYCR3, PYCR1.
L-Proline <=> (S)-1-Pyrroline-5-carboxylate. L-Proline + Quinone <=> (S)-1-Pyrroline-5-carboxylate + Hydroquinone (R01253, EC 1.5.5.2). Catalysed by proline dehydrogenase: PRODH (142064734).
ATP + Glycerol <=> ADP + sn-Glycerol 3-phosphate (R00847, EC 2.7.1.30). Catalysed by glycerol kinase: GK (142059115).
ATP + Glycerone <=> ADP + Glycerone phosphate (R01011, EC 2.7.1.29). Catalysed by triose/dihydroxyacetone kinase / FAD-AMP lyase (cyclizing): TKFC (142058045).
ADP <=> ATP. ATP + H2O <=> ADP + Orthophosphate (R00086, EC 3.6.1.15, 3.6.1.5). Catalysed by apyrase: ENTPD3 (142052763), ENTPD1 (142063821), 142065566, ENTPD8 (142065707); nucleoside-triphosphatase: NTPCR (142055474).
ATP + 1-Acylglycerol <=> ADP + 1-Acyl-sn-glycerol 3-phosphate (R02757, EC 2.7.1.94). Catalysed by acylglycerol kinase: AGK (142067970).
Links 1-Acylglycerol and Glycerol. 1-Acylglycerol + H2O <=> Glycerol + Fatty acid (R01351, EC 3.1.1.23). Catalysed by acylglycerol lipase: MGLL (142058593).
Links D-Glyceraldehyde and D-Glycerate. D-Glyceraldehyde + NAD+ + H2O <=> D-Glycerate + NADH + H+ (R01752, EC 1.2.1.3). Catalysed by aldehyde dehydrogenase (NAD+): ALDH2, ALDH3A2; aldehyde dehydrogenase family 9 member A1: ALDH9A1; aldehyde dehydrogenase family 7 member A1: ALDH7A1.
Links Glycerol and Triacylglycerol. Glycerol + Fatty acid <=> Triacylglycerol (R01350, EC 3.1.1.34). Catalysed by lipoprotein lipase: LPL (142050216).
Links Triacylglycerol and 1,2-Diacyl-sn-glycerol. Triacylglycerol + H2O <=> 1,2-Diacyl-sn-glycerol + Fatty acid (R02250, EC 3.1.1.3). Catalysed by pancreatic triacylglycerol lipase: 142063536; patatin-like phospholipase domain-containing protein 2: PNPLA2 (142057779), 142065967; endothelial lipase: LIPG (142049444).
1,2-Diacyl-sn-glycerol <=> Phosphatidate. Phosphatidate + H2O <=> 1,2-Diacyl-sn-glycerol + Orthophosphate (R02239, EC 3.1.3.4). Catalysed by phospholipid phosphatase: PLPP2 (142049535), PLPP1 (142050409), PLPP3 (142059119); phosphatidate phosphatase LPIN: LPIN2 (142053314), LPIN1 (142054343), LPIN3 (142064117); diacylglycerol diphosphate phosphatase / phosphatidate phosphatase: PLPP5 (142048134), PLPP4 (142063603).
Phosphatidylserine <=> Phosphatidylethanolamine. Phosphatidylserine <=> Phosphatidylethanolamine + CO2 (R02055, EC 4.1.1.65). Catalysed by phosphatidylserine decarboxylase: PISD (142064753).
Phosphatidylethanolamine <=> Phosphatidate. Phosphatidylethanolamine + H2O <=> Ethanolamine + Phosphatidate (R02051, EC 3.1.4.4). Catalysed by phospholipase D1/2: PLD1 (142059631); phospholipase D3/4: PLD3 (142049031), PLD4 (142061708).
Phosphatidylcholine <=> Phosphatidate. Phosphatidylcholine + H2O <=> Phosphatidate + Choline (R01310, EC 3.1.4.4). Catalysed by phospholipase D1/2: PLD1; phospholipase D3/4: PLD3, PLD4.

This pathway is Biosynthesis of secondary metabolites - Phalacrocorax aristotelis (European shag).
KEGG pathway parx01110
Class: Pathway map
